# Ubiquinone and other terpenoid-quinone biosynthesis - Campylobacter fetus subsp. fetus 82-40
KEGG pathway cff00130
Organism: Campylobacter fetus subsp. fetus 82-40 (Prokaryotes > Bacteria > Campylobacterota > Campylobacter)
Derived from the reference map by orthology, which does not show that the pathway is active here.
Class: Metabolism > Metabolism of cofactors and vitamins

Ubiquinone (UQ), also called coenzyme Q, and plastoquinone (PQ) are electron carriers in oxidative phosphorylation and photosynthesis, respectively. The quinoid nucleus of ubiquinone is derived from the shikimate pathway; 4-hydroxybenzoate is directly formed from chorismate in bacteria, while it can be formed from either chorismate or tyrosine in yeast. The following biosynthesis of terpenoid moiety involves reactions of prenylation, decarboxylation, and three hydroxylations alternating with three methylations. The order of these reactions are somewhat different between bacteria and yeast. Phylloquinone (vitamin K1), menaquinone (vitamin K2), and tocopherol (vitamin E) are fat-soluble vitamins. Phylloquinone is a compound present in all photosynthetic plants serving as a cofactor for photosystem I-mediated electron transport. Menaquinone is an obligatory component of the electron-transfer pathway in bacteria.

Menaquinone biosynthesis, modified futalosine pathway (module M00931, complete in this genome)
1) Chorismate => 3-[(1-Carboxyvinyl)oxy]benzoate. Chorismate <=> 3-[(1-Carboxyvinyl)oxy]benzoate + H2O (R10666, EC 4.2.1.151). Catalysed by chorismate dehydratase: CFF8240_1558.
2) 3-[(1-Carboxyvinyl)oxy]benzoate => 6-Amino-6-deoxyfutalosine. S-Adenosyl-L-methionine + 3-[(1-Carboxyvinyl)oxy]benzoate + H2O <=> 6-Amino-6-deoxyfutalosine + L-Methionine + HCO3- (R10667, EC 2.5.1.120). Catalysed by aminodeoxyfutalosine synthase: CFF8240_0584.
3) 6-Amino-6-deoxyfutalosine => Dehypoxanthine futalosine. 6-Amino-6-deoxyfutalosine + H2O <=> Dehypoxanthine futalosine + Adenine (R10668, EC 3.2.2.30). Catalysed by adenosylhomocysteine/aminodeoxyfutalosine nucleosidase: mtnN (CFF8240_1515).
4) Dehypoxanthine futalosine => Cyclic dehypoxanthine futalosine. Dehypoxanthine futalosine + S-Adenosyl-L-methionine <=> Cyclic dehypoxanthine futalosine + 5'-Deoxyadenosine + L-Methionine (R08588, EC 1.21.98.1). Catalysed by cyclic dehypoxanthinyl futalosine synthase: CFF8240_0801.
5) Cyclic dehypoxanthine futalosine => 1,4-Dihydroxy-6-naphthoate. Cyclic dehypoxanthine futalosine <=> 1,4-Dihydroxy-6-naphthoate + Glycerone (R08589, EC 4.1.99.29). Catalysed by 5,8-dihydroxy-2-naphthoate synthase: CFF8240_0202.

Further reactions
* 4-Hydroxybenzoate + all-trans-Polyprenyl diphosphate => 4-Hydroxy-3-polyprenylbenzoate. all-trans-Polyprenyl diphosphate + 4-Hydroxybenzoate <=> 4-Hydroxy-3-polyprenylbenzoate + Diphosphate (R05000, EC 2.5.1.39). Catalysed by 4-hydroxybenzoate polyprenyltransferase: CFF8240_0218.
* 2-Methoxy-6-all-trans-polyprenyl-1,4-benzoquinol => 5-Methoxy-2-methyl-3-(all-trans-polyprenyl)benzene-1,4-diol. S-Adenosyl-L-methionine + 2-Methoxy-6-all-trans-polyprenyl-1,4-benzoquinol <=> S-Adenosyl-L-homocysteine + 5-Methoxy-2-methyl-3-(all-trans-polyprenyl)benzene-1,4-diol (R09737, EC 2.1.1.201). Catalysed by demethylmenaquinone methyltransferase / 2-methoxy-6-polyprenyl-1,4-benzoquinol methylase: ubiE (CFF8240_0256).
* Demethylmenaquinol => Menaquinol. Demethylmenaquinol + S-Adenosyl-L-methionine <=> Menaquinol + S-Adenosyl-L-homocysteine (R09736, EC 2.1.1.163). Catalysed by demethylmenaquinone methyltransferase / 2-methoxy-6-polyprenyl-1,4-benzoquinol methylase: ubiE.
* 4-Hydroxy-3-polyprenylbenzoate => 2-Polyprenylphenol. 2-Polyprenylphenol + CO2 <=> 4-Hydroxy-3-polyprenylbenzoate (R04985, EC 4.1.1.98). Catalysed by 4-hydroxy-3-polyprenylbenzoate decarboxylase: CFF8240_0591; flavin prenyltransferase: CFF8240_1662.
* 6-Amino-6-deoxyfutalosine => Futalosine. 6-Amino-6-deoxyfutalosine + H2O <=> Futalosine + Ammonia (R10695, EC 3.5.4.40). Catalysed by aminodeoxyfutalosine deaminase: CFF8240_1504.
* 2-Polyprenyl-6-methoxy-1,4-benzoquinone + S-Adenosyl-L-methionine <=> 2-Polyprenyl-3-methyl-6-methoxy-1,4-benzoquinone + S-Adenosyl-L-homocysteine (R08774). Catalysed by demethylmenaquinone methyltransferase / 2-methoxy-6-polyprenyl-1,4-benzoquinol methylase: ubiE.

Modules complete in this genome
* Menaquinone biosynthesis, modified futalosine pathway (M00931)
